Lactobacillus crispatus strain VMC1 (Tjmoutinho/Lactobacillus): Pyruvate metabolism
Organism: Lactobacillus crispatus
8 reactions and 8 genes.
The model file names no subsystems; reactions are grouped by the subsystem or pathway that their identifiers have in BiGG, VMH, KEGG or MetaCyc, so a group may be only a fragment of its pathway.

1. (R)-Lactate:ferricytochrome-c 2-oxidoreductase, EC 1.1.2.4
   2 Cytochrome c3+ + D-Lactate <=> Pyruvate + 2 H+ + 2 Cytochrome c2+  (cytosol)
   Genes: 47770__SBML_DOTSBML_DOT__peg.1326

2. Pyruvate:oxygen 2-oxidoreductase (phosphorylating), EC 1.2.3.3
   O2 + Phosphate + Pyruvate + H+ => CO2 + H2O2 + Acetylphosphate  (cytosol)
   Genes: 47770__SBML_DOTSBML_DOT__peg.820

3. ATP:pyruvate,water phosphotransferase, EC 2.7.9.2
   H2O + ATP + Pyruvate => Phosphate + AMP + Phosphoenolpyruvate + 3 H+  (cytosol)
   Genes: 47770__SBML_DOTSBML_DOT__peg.1272

4. phosphate:oxaloacetate carboxy-lyase (adding phosphate;phosphoenolpyruvate-forming), EC 4.1.1.31
   Phosphate + Oxaloacetate + H+ <=> H2O + CO2 + Phosphoenolpyruvate  (cytosol)
   Genes: 47770__SBML_DOTSBML_DOT__peg.221

5. (R)-Lactate:NAD+ oxidoreductase, EC 1.1.1.28
   NAD + D-Lactate <=> NADH + Pyruvate + H+  (cytosol)
   Genes: 47770__SBML_DOTSBML_DOT__peg.1326 or 47770__SBML_DOTSBML_DOT__peg.1326

6. (S)-Lactate:ferricytochrome-c 2-oxidoreductase, EC 1.1.2.3
   2 Cytochrome c3+ + L-Lactate <=> Pyruvate + 2 H+ + 2 Cytochrome c2+  (cytosol)
   Genes: 47770__SBML_DOTSBML_DOT__peg.1711 or 47770__SBML_DOTSBML_DOT__peg.2151 or 47770__SBML_DOTSBML_DOT__peg.763

7. oxaloacetate carboxy-lyase (pyruvate-forming), EC 1.1.1.38, 1.1.1.40, 4.1.1.112
   Oxaloacetate + H+ => CO2 + Pyruvate  (cytosol)
   Genes: 47770__SBML_DOTSBML_DOT__peg.603

8. 2-Oxopropanal:NADP+ oxidoreductase, EC 1.2.1.49
   H2O + NADP + 2-Oxopropanal => NADPH + Pyruvate + 2 H+  (cytosol)

Genes: 47770__SBML_DOTSBML_DOT__peg.820, 47770__SBML_DOTSBML_DOT__peg.1326, 47770__SBML_DOTSBML_DOT__peg.1272, 47770__SBML_DOTSBML_DOT__peg.221, 47770__SBML_DOTSBML_DOT__peg.603, 47770__SBML_DOTSBML_DOT__peg.1711, 47770__SBML_DOTSBML_DOT__peg.2151, 47770__SBML_DOTSBML_DOT__peg.763